Pyrimidine metabolism in Helicobacter pylori SouthAfrica20
Subsystem of 1352356.3 (emmamglass/Bacterial_Pathogens_GENRE_Database), a genome-scale metabolic model of Helicobacter pylori SouthAfrica20. It holds 48 reactions and 56 genes.
The model file names no subsystems; reactions are grouped by the subsystem or pathway that their identifiers have in BiGG, VMH, KEGG or MetaCyc, so a group may be only a fragment of its pathway.
Gene identifiers with a prefix, such as rgn:RGna_12450, appear to be sequence matches in KEGG and can belong to other species.

- PPi => dCTP in the cytosol. Deoxycytidine Triphosphate:Dna Deoxynucleotidyltransferase (Dna-Directed) (EC 2.7.7.7), encoded by rgn:RGna_12450 or sta:STHERM_c22350 or hpys:HPSA20_1325 or ncn:BZZ01_21415 or hes:HPSA_07420 or hpys:HPSA20_1350 or hes:HPSA_02145 or got:AXE85_05415 or hpys:HPSA20_1522 or hpys:HPSA20_0752 or rub:GBA63_16850 or hpys:HPSA20_1627 or hpys:HPSA20_1533 or hpys:HPSA20_0533.
- ATP + dCDP <=> ADP + dCTP in the cytosol. Dcdp Phosphotransferase (EC 2.7.4.6), encoded by hpys:HPSA20_0218.
- H2O + H+ + dCTP <=> NH3 + dUTP in the cytosol. Dctp Deaminase (EC 3.5.4.13), encoded by hpi:hp908_1075.
- dUTP + H2O => dUMP + PPi + 2 H+ in the cytosol. Dutp Pyrophosphatase (EC 3.6.1.19, 3.6.1.23), encoded by hhm:BN341_17700 or hpys:HPSA20_0914.
- H2O + dUMP => Deoxyuridine + Phosphate in the cytosol. 5'-Nucleotidase (Dump) (EC 3.1.3.5), encoded by tnr:Thena_1171 or hpys:HPSA20_0986 or hsd:SD1D_2073.
- H2O + H+ + Deoxycytidine <=> NH3 + Deoxyuridine in the cytosol. Deoxycytidine aminohydrolase (EC 3.5.4.14, 3.5.4.5), encoded by dau:Daud_2046.
- Phosphate + Deoxyuridine <=> Uracil + deoxyribose-1-phosphate in the cytosol. deoxyuridine:orthophosphate 2-deoxy-D-ribosyltransferase (EC 2.4.2.1, 2.4.2.23, 2.4.2.3), encoded by grl:LPB144_01320 or hpys:HPSA20_1263.
- ATP + H+ + dUMP <=> ADP + dUDP in the cytosol. ATP:dUMP phosphotransferase (EC 2.7.4.4, 2.7.4.9), encoded by hpys:HPSA20_1538.
- UDP + trdrd <=> dUDP + trdox + H2O in the cytosol. 2'-Deoxyuridine 5'-diphosphate:oxidized-thioredoxin (EC 1.17.4.1), encoded by hpys:HPSA20_0709 or hes:HPSA_05285.
- ATP + dUDP <=> ADP + dUTP in the cytosol. Dudp Phosphotransferase (EC 2.7.4.6), encoded by hpys:HPSA20_0218.
- CDP + trdrd <=> dCDP + H2O + trdox in the cytosol. 2'-Deoxycytidine diphosphate:oxidized-thioredoxin 2'-oxidoreductase (EC 1.17.4.1), encoded by hpys:HPSA20_0709 or hes:HPSA_05285.
- NADPH + H+ + trdox <=> NADP + trdrd in the cytosol. Thioredoxin Reductase (Nadph) (EC 1.6.4.5, 1.8.1.9), encoded by hes:HPSA_03990 or mhad:B586_16720 or tsh:Tsac_0928 or hpys:HPSA20_1245.
- 5-10-Methylenetetrahydrofolate + dUMP + FADH2 <=> FAD + Tetrahydrofolate + dTMP in the cytosol. 5,10-Methylenetetrahydrofolate,Nadph:Dump C-Methyltransferase (EC 2.1.1.148), encoded by hes:HPSA_07320.
- dTMP + H2O => Thymidine + Phosphate in the cytosol. 5'-nucleotidase (dTMP) (EC 3.1.3.35, 3.1.3.5), encoded by tnr:Thena_1171 or hpys:HPSA20_0986 or hsd:SD1D_2073.
- ATP + H+ + dTMP <=> ADP + dTDP in the cytosol. Thymidylate Kinase (EC 2.7.4.12, 2.7.4.13, 2.7.4.9), encoded by hpys:HPSA20_1538.
- dTDP + ATP <=> ADP + TTP in the cytosol. Dtdp Phosphotransferase (EC 2.7.4.6), encoded by hpys:HPSA20_0218.
- PPi => TTP in the cytosol. Deoxythymidine Triphosphate:Dna Deoxynucleotidyltransferase (Dna-Directed) (EC 2.7.7.7), encoded by rgn:RGna_12450 or sta:STHERM_c22350 or hpys:HPSA20_1325 or ncn:BZZ01_21415 or hes:HPSA_07420 or hpys:HPSA20_1350 or hes:HPSA_02145 or got:AXE85_05415 or hpys:HPSA20_1522 or hpys:HPSA20_0752 or rub:GBA63_16850 or hpys:HPSA20_1627 or hpys:HPSA20_1533 or hpys:HPSA20_0533.
- Orotidylic acid + PPi + H+ <=> PRPP + Orotate in the cytosol. OPRT (EC 2.4.2.10), encoded by hpys:HPSA20_1360.
- S-Dihydroorotate + Chinone <=> Quinol + Orotate in the cytosol. (S)-dihydroorotate:quinone oxidoreductase (EC 1.3.5.2), encoded by hpys:HPSA20_0484.
- PPi => UTP in the cytosol. UTP:RNA uridylyltransferase (EC 2.7.7.48, 2.7.7.52, 2.7.7.6), encoded by hes:HPSA_05890 or hpys:HPSA20_1398 or heo:C694_03985.
- ATP + UDP <=> ADP + UTP in the cytosol. ATP:UDP phosphotransferase (EC 2.7.4.6), encoded by hpys:HPSA20_0218.
- H2O + ATP + L-Glutamine + UTP => ADP + Phosphate + L-Glutamate + CTP + 2 H+ in the cytosol. CTP synthase (EC 6.3.4.2), encoded by hpys:HPSA20_0378 or hhm:BN341_18130.
- ATP + CDP <=> ADP + CTP in the cytosol. ATP:CDP phosphotransferase (EC 2.7.4.6), encoded by hpys:HPSA20_0218.
- H2O + CTP + H+ <=> NH3 + UTP in the cytosol. CTP aminohydrolase (EC 3.5.4.13), encoded by hpi:hp908_1075.
- ATP + NH3 + UTP => ADP + Phosphate + CTP + 2 H+ in the cytosol. Utp:Ammonia Ligase (Adp-Forming) (EC 6.3.4.2), encoded by hpys:HPSA20_0378 or hhm:BN341_18130.
- PPi => CTP in the cytosol. Ctp:Rna Cytidylyltransferase (Dna-Directed) (EC 2.7.7.48, 2.7.7.6), encoded by hes:HPSA_05890 or hpys:HPSA20_1398 or heo:C694_03985.
- Phosphate => UDP in the cytosol. Polyribonucleotide:Phosphate Uridylyltransferase (EC 2.7.7.8), encoded by hpys:HPSA20_1306.
- Phosphate => CDP in the cytosol. Polyribonucleotide:Phosphate Cytidylyltransferase (EC 2.7.7.8), encoded by hpys:HPSA20_1306.
- 2',3'-Cyclic UMP + H2O <=> 3'-UMP + H+ in the cytosol. 2',3'-Cyclic UMP 3'-nucleotidohydrolase (EC 3.1.4.16), encoded by hpys:HPSA20_0393.
- H2O + 3'-UMP => Uridine + Phosphate in the cytosol. 3'-nucleotidase (3'-UMP) (EC 3.1.3.6), encoded by hpys:HPSA20_0393.
- H2O + H+ + Cytidine <=> NH3 + Uridine in the cytosol. Cytidine Deaminase (EC 3.5.4.5), encoded by dau:Daud_2046.
- 2',3'-Cyclic CMP + H2O <=> 3'-CMP + H+ in the cytosol. 2',3'-Cyclic CMP 3'-nucleotidohydrolase (EC 3.1.4.16), encoded by hpys:HPSA20_0393.
- H2O + 3'-CMP => Cytidine + Phosphate in the cytosol. 3'-nucleotidase (3'-cMP) (EC 3.1.3.6), encoded by hpys:HPSA20_0393.
- 2'-Deoxy-5-hydroxymethylcytidine-5'-diphosphate + ATP <=> 2'-Deoxy-5-hydroxymethylcytidine-5'-triphosphate + ADP in the cytosol. Atp:2'-Deoxy-5-Hydroxymethylcytidine-5'-Diphosphate Phosphotransferase (EC 2.7.4.6), encoded by hpys:HPSA20_0218.
- dCMP + H2O => Deoxycytidine + Phosphate in the cytosol. 5'-Nucleotidase (Dcmp) (EC 3.1.3.-, 3.1.3.5), encoded by tnr:Thena_1171 or hpys:HPSA20_0986 or hsd:SD1D_2073.
- H2O + CMP => Phosphate + Cytidine in the cytosol. Cytidine-5'-Monophosphate Phosphohydrolase (EC 3.1.3.5, 3.1.3.91), encoded by tnr:Thena_1171 or hpys:HPSA20_0986.
- 5-Methylcytosine + H2O + H+ <=> Thymine + NH3 in the cytosol. 5-Methylcytosine aminohydrolase (EC 3.5.4.1), encoded by loki:Lokiarch_40350.
- Cytosine + H2O + H+ => Uracil + NH3 in the cytosol. Cytosine aminohydrolase (EC 3.5.4.1), encoded by loki:Lokiarch_40350.
- (2Z)-3-aminoprop-2-enoate => (2Z)-3-aminoprop-2-eneperoxoic acid in the cytosol. R09982, encoded by atn:FM020_07960.
- H+ + Orotidylic acid => CO2 + UMP in the cytosol. ODCase (EC 4.1.1.23), encoded by hpys:HPSA20_0007 or hpy:HP0005.
- UMP + H2O => Phosphate + Uridine in the cytosol. Rxnqt-4150 (EC 3.1.3.5), encoded by tnr:Thena_1171 or hpys:HPSA20_0986.
- ATP + H+ + UMP <=> ADP + UDP in the cytosol. Ump Kinase (EC 2.7.4.14, 2.7.4.22, 2.7.4.4), encoded by hpys:HPSA20_0822 or hpj:jhp_0714.
- H2O + 2 ATP + L-Glutamine + H2CO3 => 2 ADP + Phosphate + L-Glutamate + 2 H+ + Carbamoylphosphate in the cytosol. CARBPSYN-RXN (EC 6.3.5.5), encoded by haxi:HAALTHF_04080n or hpys:HPSA20_0974 or hey:MWE_1438 or hes:HPSA_06075.
- Carbamoylphosphate + L-Aspartate => N-Carbamoyl-L-aspartate + Phosphate + H+ in the cytosol. ASPCARBTRANS-RXN (EC 2.1.3.2), encoded by hpys:HPSA20_0401.
- H+ + N-Carbamoyl-L-aspartate <=> H2O + S-Dihydroorotate in the cytosol. Dihydroorotase (EC 3.5.2.3), encoded by hpys:HPSA20_0596 or hpys:HPSA20_0297.
- 3-Ureidopropanoate + H2O + 2 H+ => CO2 + NH3 + beta-Alanine in the cytosol. Beta-ureidopropionase (EC 3.5.1.6), encoded by hhe:HH_1352.
- 3-Ureidoisobutyrate + H2O + 2 H+ => L-3-Amino-isobutyrate + CO2 + NH3 in the cytosol. 3-Ureidoisobutyrate amidohydrolase (EC 3.5.1.6), encoded by hhe:HH_1352.
- Hydracrylic acid + NADP <=> 3-Oxopropanoate + NADPH + H+ in the cytosol. 3-Hydroxypropionate:Nadp+ Oxidoreductase (EC 1.1.1.-, 1.1.1.298), encoded by hpys:HPSA20_1169.

Genes: rgn:RGna_12450, sta:STHERM_c22350, hpys:HPSA20_1325, ncn:BZZ01_21415, hes:HPSA_07420, hpys:HPSA20_1350, hes:HPSA_02145, got:AXE85_05415, hpys:HPSA20_1522, hpys:HPSA20_0752, rub:GBA63_16850, hpys:HPSA20_1627, hpys:HPSA20_1533, hpys:HPSA20_0533, hhm:BN341_17700, hpys:HPSA20_0914, hpys:HPSA20_1360, hpys:HPSA20_0709, hes:HPSA_05285, hes:HPSA_03990, mhad:B586_16720, tsh:Tsac_0928, hpys:HPSA20_1245, hes:HPSA_05890, hpys:HPSA20_1398, heo:C694_03985, hpys:HPSA20_1306, hpys:HPSA20_0484, hpys:HPSA20_0393, hpys:HPSA20_0218, hpys:HPSA20_0401, tnr:Thena_1171, hpys:HPSA20_0986, hsd:SD1D_2073, dau:Daud_2046, loki:Lokiarch_40350, atn:FM020_07960, hpys:HPSA20_0007, hpy:HP0005, hpys:HPSA20_0378, hhm:BN341_18130, hpi:hp908_1075, hpys:HPSA20_1538, hes:HPSA_07320, grl:LPB144_01320, hpys:HPSA20_1263, haxi:HAALTHF_04080n, hpys:HPSA20_0974, hey:MWE_1438, hes:HPSA_06075, hpys:HPSA20_0822, hpj:jhp_0714, hhe:HH_1352, hpys:HPSA20_1169, hpys:HPSA20_0596, hpys:HPSA20_0297